Glyoxylate and dicarboxylate metabolism in an organism or community that the file does not name
Subsystem of M_xanthus_model_V3 (BondonMickael/M_xanthus-E_coli-Predation), a genome-scale metabolic model of an organism or community that the file does not name. It holds 7 reactions and 15 genes.
The model file names no subsystems; reactions are grouped by the subsystem or pathway that their identifiers have in BiGG, VMH, KEGG or MetaCyc, so a group may be only a fragment of its pathway.

1. (3R)-3-Hydroxybutanoyl-CoA hydro-lyase (rxn02168_c), EC 4.2.1.55
   (R)-3-Hydroxybutanoyl-CoA ⇌ Crotonyl-CoA + H2O  (cytosol)
   Genes: MXAN_3799 and MXAN_3757

2. isocitrate glyoxylate-lyase (succinate-forming) [c] (rxn00336_c), EC 4.1.3.1
   Isocitrate ⇌ Glyoxalate + Succinate  (cytosol)
   Genes: MXAN_6442

3. aldehyde dehydrogenase (glyoxylate, NAD) (rxn05734_c)
   Glyoxalate + H2O + NAD ⇌ 2 H+ + NADH + Oxalate  (cytosol)
   Genes: MXAN_0625 and MXAN_6986 and MXAN_2841 and MXAN_7391 and MXAN_5040 and MXAN_0626 and MXAN_2844

4. hydrogen-peroxide:hydrogen-peroxide oxidoreductase (rxn00006_c), EC 1.11.1.6, 1.11.1.21
   2 H2O + O2 → 2 H2O2  (cytosol)
   Genes: MXAN_6188 or MXAN_4389

5. Formate:NAD+ oxidoreductase (rxn00371_c), EC 1.2.1.2, 1.17.1.9
   Formate + NAD → CO2 + H+ + NADH  (cytosol)
   Genes: MXAN_4341

6. 2-Phosphoglycolate phosphohydrolase (rxn00980_c), EC 3.1.3.18
   2-Phosphoglycolate + H2O → Glycolate + Phosphate  (cytosol)
   Genes: MXAN_6112 and MXAN_6859

7. glycolaldehyde:NAD+ oxidoreductase (rxn00979_c), EC 1.2.1.21
   Glycolaldehyde + H2O + NAD → Glycolate + 2 H+ + NADH  (cytosol)